Methylglyoxal Metabolism in Pyramidobacter piscolens W5455
Subsystem of EMBL GEMs Pyramidobacter piscolens W5455, a genome-scale metabolic model of Pyramidobacter piscolens W5455. It holds 3 reactions and 2 genes.
The model file names no subsystems; reactions are grouped by the subsystem or pathway that their identifiers have in BiGG, VMH, KEGG or MetaCyc, so a group may be only a fragment of its pathway.

1. Methylglyoxal synthase, EC 4.2.3.3
   Dihydroxyacetone phosphate -> Methylglyoxal + Phosphate  (cytosol)
   Genes: none (spontaneous)

2. Lactoylglutathione lyase, EC 4.4.1.5
   Reduced glutathione + Methylglyoxal -> (R)-S-Lactoylglutathione  (cytosol)
   Genes: MWL86_RS03880

3. Hydroxyacylglutathione hydrolase, EC 3.1.2.6
   H2O + (R)-S-Lactoylglutathione -> Reduced glutathione + H+ + D-Lactate  (cytosol)
   Genes: WP_009165495.1